reduced_model_S42 (LewisLabUCSD/iCHO3K): ANDROGEN AND ESTROGEN SYNTHESIS AND METABOLISM
Organism: an organism or community that the file does not name
16 reactions and 34 genes.

1. GapFill-R04681
   NAD+ + estriol c <=> H+ + NADH + 16alpha-hydroxyestrone  (cytosol)
   Genes: Hsd17b1 or Hsd17b12 or Hsd17b2 or LOC100762147 or Hsd17b8 or Hsd17b7

2. Steroid 17Alpha-Monooxygenase
   H+ + o2 + NADPH + pregnenolone => h2o + NADP+ + 17alpha-hydroxypregnenolone  (cytosol)
   Genes: LOC100758683

3. Alcohol Sulfotransferase
   3'-phosphoadenosine 5'-phosphosulfate; (2r,3s,4r,5r)-5-(6-amino-9h-purin-9-yl)-4-hydroxy-2-({[(sulfonatooxy)phosphinato]oxy}methyl)oxolan-3-yl phosphate + 17alpha-hydroxypregnenolone => H+ + adenosine 3',5'-bismonophosphate + 17alpha-hydroxypregnenolone sulfate  (cytosol)
   Genes: Sult2b1

4. 3Beta-Hydroxy-Delta5-Steroid Dehydrogenase
   NAD+ + dehydroepiandrosterone => H+ + NADH + androst-5-ene-3,17-dione  (endoplasmic reticulum)
   Genes: LOC100770922

5. Steroid Delta-Isomerase
   androst-5-ene-3,17-dione => androst-4-ene-3,17-dione  (endoplasmic reticulum)
   Genes: LOC100767530

6. 3-Oxo-5Alpha-Steroid 4-Dehydrogenase (NADP+)
   H+ + NADPH + tststerone c => NADP+ + 17beta-hydroxy-5alpha-androstan-3-one  (cytosol)
   Genes: Srd5a2 or Srd5a3 or Srd5a1

7. RE3108
   NADP+ + 5alpha-androstane-3alpha,17beta-diol <=> H+ + NADPH + 17beta-hydroxy-5alpha-androstan-3-one  (cytosol)
   Genes: LOC100752553

8. Delta4-3-Oxosteroid 5Beta-Reductase
   H+ + NADPH + androst-4-ene-3,17-dione <=> NADP+ + 5alpha-androstane-3,17-dione  (cytosol)
   Genes: Akr1d1

9. Unspecific Monooxygenase
   2 H+ + o2 + androst-4-ene-3,17-dione => h2o + 19-hydroxyandrostenedione  (cytosol)
   Genes: LOC100766524 or LOC100750508 or LOC100754462 or LOC100765891 or LOC100765057 or LOC100769024 or LOC100759241 or LOC100751269 or LOC100755851 or LOC100769255 or LOC100761779 or LOC100754177 or LOC100772193 or LOC100766854 or LOC100771787 or LOC100772358 or LOC100774146

10. Unspecific Monooxygenase
   o2 + 19-hydroxyandrostenedione => hydrogen peroxide + 19-oxoandrostenedione  (cytosol)
   Genes: LOC100766524 or LOC100750508 or LOC100754462 or LOC100765891 or LOC100765057 or LOC100769024 or LOC100759241 or LOC100751269 or LOC100755851 or LOC100769255 or LOC100761779 or LOC100754177 or LOC100772193 or LOC100766854 or LOC100771787 or LOC100772358 or LOC100774146

11. Unspecific Monooxygenase
   H+ + o2 + 19-oxoandrostenedione => h2o + formate + estrone cytosol  (cytosol)
   Genes: LOC100766524 or LOC100750508 or LOC100754462 or LOC100765891 or LOC100765057 or LOC100769024 or LOC100759241 or LOC100751269 or LOC100755851 or LOC100769255 or LOC100761779 or LOC100754177 or LOC100772193 or LOC100766854 or LOC100771787 or LOC100772358 or LOC100774146

12. RE1587, EC 1.14.14.1
   H+ + o2 + NADPH + estrone cytosol => h2o + NADP+ + 2-hydroxyestrone  (cytosol)
   Genes: LOC100755851 and Por

13. RE1630, EC 2.1.1.6
   s-adenosyl-l-methionine + 2-hydroxyestrone <=> H+ + s-adenosyl-l-homocysteine + 2-methoxyestrone  (cytosol)
   Genes: Comt

14. RE2386, EC 2.1.1.6
   s-adenosyl-l-methionine + 2-hydroxyestradiol-17beta <=> H+ + s-adenosyl-l-homocysteine + 2-methoxyestradiol-17beta  (cytosol)
   Genes: Comt

15. RE2235, EC 1.14.13.-, 1.14.14.1
   H+ + o2 + NADPH + estrone cytosol => h2o + NADP+ + 16alpha-hydroxyestrone  (cytosol)
   Genes: LOC100751269

16. RE3013, EC 1.14.14.1
   H+ + o2 + NADPH + estradiol c => h2o + NADP+ + 2-hydroxyestradiol-17beta  (cytosol)
   Genes: LOC100758683